A KEGG organism pathway
Organism: Microbulbifer celer (Prokaryotes > Bacteria > other Gammaproteobacteria > Microbulbifer) (part 2 of 2)
The steps and any description are KEGG's general ones. This genome's genes are matched to them by orthology.

[Further reactions]
  trans,trans-Farnesyl diphosphate <=> di-trans,poly-cis-Undecaprenyl diphosphate. trans,trans-Farnesyl diphosphate + 8 Isopentenyl diphosphate <=> di-trans,poly-cis-Undecaprenyl diphosphate + 8 Diphosphate (R06447, EC 2.5.1.31). Catalysed by undecaprenyl diphosphate synthase: uppS (LPW13_04955).
  trans,trans-Farnesyl diphosphate <=> all-trans-Octaprenyl diphosphate. trans,trans-Farnesyl diphosphate + 5 Isopentenyl diphosphate <=> all-trans-Octaprenyl diphosphate + 5 Diphosphate (R09248, EC 2.5.1.90). Catalysed by octaprenyl-diphosphate synthase: ispB (LPW13_11795).
  Acyl-carrier protein + Malonyl-CoA <=> Malonyl-[acyl-carrier protein]. Malonyl-CoA + Acyl-carrier protein <=> CoA + Malonyl-[acyl-carrier protein] (R01626, EC 2.3.1.39). Catalysed by [acyl-carrier-protein] S-malonyltransferase: fabD (LPW13_06815).
  Acetyl-CoA <=> Malonyl-CoA. ATP + Acetyl-CoA + HCO3- <=> ADP + Orthophosphate + Malonyl-CoA (R00742, EC 6.4.1.2). Catalysed by acetyl-CoA carboxylase, biotin carboxylase subunit: accC (LPW13_13405); acetyl-CoA carboxylase carboxyl transferase subunit alpha: LPW13_09720; acetyl-CoA carboxylase carboxyl transferase subunit beta: accD (LPW13_04410); acetyl-CoA carboxylase biotin carboxyl carrier protein: accB (LPW13_13400).
  Acetaldehyde <=> Acetate. Acetaldehyde + NAD+ + H2O <=> Acetate + NADH + H+ (R00710, EC 1.2.1.3). Catalysed by aldehyde dehydrogenase (NAD+): LPW13_04665.
  Acetate <=> Acetyl-CoA. ATP + Acetate + CoA <=> AMP + Diphosphate + Acetyl-CoA (R00235, EC 6.2.1.1). Catalysed by acetyl-CoA synthetase: acs (LPW13_10330), acs (LPW13_17225).
  Propanoyl-CoA + Acetyl-CoA <=> 2-Methylacetoacetyl-CoA. Propanoyl-CoA + Acetyl-CoA <=> CoA + 2-Methylacetoacetyl-CoA (R00927, EC 2.3.1.16). Catalysed by acetyl-CoA acyltransferase: LPW13_09240, fadA.
  cis-beta-D-Glucosyl-2-hydroxycinnamate <=> cis-2-Hydroxycinnamate. cis-beta-D-Glucosyl-2-hydroxycinnamate + H2O <=> cis-2-Hydroxycinnamate + D-Glucose (R04998, EC 3.2.1.21). Catalysed by beta-glucosidase: LPW13_09450, LPW13_12605, LPW13_12810, LPW13_13060.
  Malonyl-CoA <=> Dodecanoyl-[acyl-carrier protein]. Malonyl-CoA + Acetyl-CoA <=> Dodecanoyl-[acyl-carrier protein] (R11671). Catalysed by 3-oxoacyl-[acyl-carrier protein] reductase: LPW13_03950, fabG (LPW13_06820); [acyl-carrier-protein] S-malonyltransferase: fabD.
  4-Hydroxybenzoyl-CoA <=> 4-Hydroxybenzoate. 4-Hydroxybenzoyl-CoA + H2O <=> 4-Hydroxybenzoate + CoA (R01301, EC 3.1.2.23). Catalysed by 4-hydroxybenzoyl-CoA thioesterase: ybgC (LPW13_11030).
  L-Aspartate <=> Oxaloacetate. L-Aspartate + 2-Oxoglutarate <=> Oxaloacetate + L-Glutamate (R00355, EC 2.6.1.1). Catalysed by aspartate aminotransferase: LPW13_06200.
  Oxaloacetate <=> Phosphoenolpyruvate. ATP + Oxaloacetate <=> ADP + Phosphoenolpyruvate + CO2 (R00341, EC 4.1.1.49). Catalysed by phosphoenolpyruvate carboxykinase (ATP): LPW13_16785.
  Pyruvate <=> Phosphoenolpyruvate. ATP + Pyruvate + H2O <=> AMP + Phosphoenolpyruvate + Orthophosphate (R00199, EC 2.7.9.2). Catalysed by pyruvate, water dikinase: ppsA (LPW13_06955).
  Pyruvate <=> Phosphoenolpyruvate. ATP + Pyruvate <=> ADP + Phosphoenolpyruvate (R00200, EC 2.7.1.40). Catalysed by pyruvate kinase: pyk (LPW13_01475), pyk (LPW13_02470).
  Pyruvate <=> Acetyl-CoA. Pyruvate + CoA + NAD+ <=> Acetyl-CoA + CO2 + NADH + H+ (R00209, EC 1.2.1.104). Catalysed by pyruvate dehydrogenase E1 component: aceE (LPW13_10940); dihydrolipoyl dehydrogenase: lpdA; pyruvate dehydrogenase E2 component (dihydrolipoyllysine-residue acetyltransferase): aceF (LPW13_10935).
  4-Coumarate <=> 4-Hydroxystyrene. 4-Coumarate <=> 4-Hydroxystyrene + CO2 (R02952, EC 4.1.1.102). Catalysed by flavin prenyltransferase: LPW13_10505.
  Sinapyl alcohol <=> Syringyl lignin (R03919, EC 1.11.1.21). Catalysed by catalase-peroxidase: katG (LPW13_00400), katG (LPW13_08315).
  L-Tyrosine <=> 3-(4-Hydroxyphenyl)pyruvate. L-Tyrosine + 2-Oxoglutarate <=> 3-(4-Hydroxyphenyl)pyruvate + L-Glutamate (R00734, EC 2.6.1.1, 2.6.1.9). Catalysed by aspartate aminotransferase: LPW13_06200; histidinol-phosphate aminotransferase: hisC, LPW13_14140.
  Coniferyl alcohol <=> Guaiacyl lignin (R02596, EC 1.11.1.21). Catalysed by catalase-peroxidase: katG.
  4-Coumaryl alcohol <=> p-Hydroxyphenyl lignin (R04007, EC 1.11.1.21). Catalysed by catalase-peroxidase: katG.
  Dimethylallyl diphosphate <=> tRNA containing 6-isopentenyladenosine. Dimethylallyl diphosphate + tRNA adenine <=> Diphosphate + tRNA containing 6-isopentenyladenosine (R01122, EC 2.5.1.75). Catalysed by tRNA dimethylallyltransferase: miaA (LPW13_14645).
  Dimethylallyl diphosphate <=> 1-Hydroxy-2-methyl-2-butenyl 4-diphosphate. Dimethylallyl diphosphate + 2 Oxidized ferredoxin + H2O <=> 1-Hydroxy-2-methyl-2-butenyl 4-diphosphate + 2 Reduced ferredoxin + 2 H+ (R08210, EC 1.17.7.4). Catalysed by 4-hydroxy-3-methylbut-2-en-1-yl diphosphate reductase: ispH.
  Menaquinone <=> Menaquinol. Menaquinone + H+ + NADH <=> Menaquinol + NAD+ (R02964, EC 1.6.5.2). Catalysed by NAD(P)H dehydrogenase (quinone): wrbA (LPW13_04490).
  Phylloquinol <=> Phylloquinone. Phylloquinone + NADH + H+ <=> Phylloquinol + NAD+ (R03816, EC 1.6.5.2). Catalysed by NAD(P)H dehydrogenase (quinone): wrbA.
  L-Valine <=> 3-Methyl-2-oxobutanoic acid. L-Valine + Pyruvate <=> 3-Methyl-2-oxobutanoic acid + L-Alanine (R01215, EC 2.6.1.66). Catalysed by alanine-synthesizing transaminase: LPW13_08955.
  L-Valine <=> 3-Methyl-2-oxobutanoic acid. L-Valine + H2O + NAD+ <=> 3-Methyl-2-oxobutanoic acid + Ammonia + NADH + H+ (R01434, EC 1.4.1.9). Catalysed by leucine dehydrogenase: LPW13_05400.
  L-Isoleucine <=> (S)-3-Methyl-2-oxopentanoic acid. L-Isoleucine + NAD+ + H2O <=> (S)-3-Methyl-2-oxopentanoic acid + Ammonia + NADH + H+ (R02196, EC 1.4.1.9). Catalysed by leucine dehydrogenase: LPW13_05400.
  L-Histidine <=> Histamine. L-Histidine <=> Histamine + CO2 (R01167, EC 4.1.1.22). Catalysed by histidine decarboxylase: LPW13_14245.
  2-Oxoglutarate <=> Succinyl-CoA. 2-Oxoglutarate + CoA + NAD+ <=> Succinyl-CoA + CO2 + NADH + H+ (R08549, EC 1.2.1.105). Catalysed by 2-oxoglutarate dehydrogenase E1 component: LPW13_03395; dihydrolipoyl dehydrogenase: lpdA; 2-oxoglutarate dehydrogenase E2 component (dihydrolipoamide succinyltransferase): odhB (LPW13_03400).
  L-Glutamate <=> 2-Oxoglutarate. 2 L-Glutamate + NADP+ <=> L-Glutamine + 2-Oxoglutarate + NADPH + H+ (R00114, EC 1.4.1.13). Catalysed by glutamate synthase (NADPH) large chain: gltB (LPW13_14715); glutamate synthase (NADPH) small chain: LPW13_14710.
  L-Glutamate <=> L-Glutamyl 5-phosphate. ATP + L-Glutamate <=> ADP + L-Glutamyl 5-phosphate (R00239, EC 2.7.2.11). Catalysed by glutamate 5-kinase: proB (LPW13_11775).
  L-Glutamate <=> N-Acetyl-L-glutamate. Acetyl-CoA + L-Glutamate <=> CoA + N-Acetyl-L-glutamate (R00259, EC 2.3.1.1). Catalysed by glutamate N-acetyltransferase / amino-acid N-acetyltransferase: argJ (LPW13_02915); amino-acid N-acetyltransferase: argA (LPW13_17985).
  N-Acetyl-L-glutamate <=> N-Acetyl-L-glutamate 5-phosphate. ATP + N-Acetyl-L-glutamate <=> ADP + N-Acetyl-L-glutamate 5-phosphate (R02649, EC 2.7.2.8). Catalysed by acetylglutamate kinase: argB (LPW13_16375).
  L-Glutamate + L-Aspartate 4-semialdehyde <=> 2-Oxoglutarate + L-2,4-Diaminobutanoate (R06977, EC 2.6.1.76). Catalysed by diaminobutyrate-2-oxoglutarate transaminase: ectB (LPW13_00095), ectB (LPW13_00780).
  Uroporphyrinogen I <=> Coproporphyrinogen I. Uroporphyrinogen I <=> Coproporphyrinogen I + 4 CO2 (R04972, EC 4.1.1.37). Catalysed by uroporphyrinogen decarboxylase: hemE.
  Heme <=> Heme O. Heme + H2O + trans,trans-Farnesyl diphosphate <=> Heme O + Diphosphate (R07411, EC 2.5.1.141). Catalysed by heme o synthase: cyoE (LPW13_14075), cyoE (LPW13_15470).
  Heme O <=> Heme A. Heme O + H2O + 2 Acceptor <=> Heme A + 2 Reduced acceptor (R07412, EC 1.17.99.9). Catalysed by heme a synthase: LPW13_15475.
  Heme <=> Biliverdin-IX-delta. Heme + 3 Reduced acceptor + 3 Oxygen <=> Biliverdin-IX-delta + CO + Fe2+ + 3 Acceptor + 3 H2O (R11816, EC 1.14.99.58). Catalysed by heme oxygenase (biliverdin-IX-beta and delta-forming): LPW13_00460.
  3-Phospho-D-glycerate <=> 3-Phospho-D-glyceroyl phosphate. ATP + 3-Phospho-D-glycerate <=> ADP + 3-Phospho-D-glyceroyl phosphate (R01512, EC 2.7.2.3). Catalysed by phosphoglycerate kinase: LPW13_14030.
  3-Phospho-D-glycerate <=> 3-Phosphonooxypyruvate. 3-Phospho-D-glycerate + NAD+ <=> 3-Phosphonooxypyruvate + NADH + H+ (R01513, EC 1.1.1.95). Catalysed by D-3-phosphoglycerate dehydrogenase / 2-oxoglutarate reductase: serA (LPW13_14000).
  L-Serine <=> Pyruvate. L-Serine <=> Pyruvate + Ammonia (R00220, EC 4.3.1.17, 4.3.1.19). Catalysed by L-serine dehydratase: LPW13_06395; threonine dehydratase: LPW13_03930, ilvA (LPW13_13620).
  L-Serine <=> O-Phospho-L-serine. O-Phospho-L-serine + H2O <=> L-Serine + Orthophosphate (R00582, EC 3.1.3.3). Catalysed by phosphoserine phosphatase: serB (LPW13_17085).
  O-Phospho-L-serine <=> 3-Phosphonooxypyruvate. O-Phospho-L-serine + 2-Oxoglutarate <=> 3-Phosphonooxypyruvate + L-Glutamate (R04173, EC 2.6.1.52). Catalysed by phosphoserine aminotransferase: serC (LPW13_05570).
  L-Homocysteine <=> L-Methionine. 5-Methyltetrahydrofolate + L-Homocysteine <=> Tetrahydrofolate + L-Methionine (R00946, EC 2.1.1.13). Catalysed by 5-methyltetrahydrofolate--homocysteine methyltransferase: metH (LPW13_06550).
  2-(2'-Methylthio)ethylmalic acid <=> 3-(2'-Methylthio)ethylmalic acid (R08620, EC 4.2.1.170). Catalysed by 3-isopropylmalate/(R)-2-methylmalate dehydratase large subunit: leuC.
  2-Oxo-5-methylthiopentanoic acid <=> Homomethionine. 2-Oxo-5-methylthiopentanoic acid + L-Amino acid <=> Homomethionine + 2-Oxo acid (R08622, EC 2.6.1.-). Catalysed by branched-chain amino acid aminotransferase: LPW13_11355, LPW13_18045.
  L-Homocysteine <=> L-Methionine. 5-Methyltetrahydropteroyltri-L-glutamate + L-Homocysteine <=> Tetrahydropteroyltri-L-glutamate + L-Methionine (R04405, EC 2.1.1.14). Catalysed by 5-methyltetrahydropteroyltriglutamate--homocysteine methyltransferase: metE (LPW13_02235), LPW13_04745.
  D-Glycerate <=> 2-Phospho-D-glycerate. D-Glycerate + ATP <=> 2-Phospho-D-glycerate + ADP (R08572, EC 2.7.1.165). Catalysed by glycerate 2-kinase: LPW13_01470.
  2-Phospho-D-glycerate <=> Phosphoenolpyruvate. 2-Phospho-D-glycerate <=> Phosphoenolpyruvate + H2O (R00658, EC 4.2.1.11). Catalysed by enolase 1/2/3: eno (LPW13_09415).
  2-Phospho-D-glycerate <=> 3-Phospho-D-glycerate (R01518, EC 5.4.2.12). Catalysed by 2,3-bisphosphoglycerate-independent phosphoglycerate mutase: gpmI (LPW13_16990).
  Ammonia <=> L-Glutamine. L-Glutamine + H2O <=> L-Glutamate + Ammonia (R00256, EC 6.3.5.5). Catalysed by carbamoyl-phosphate synthase large subunit: carB; carbamoyl-phosphate synthase small subunit: carA.
  L-Proline <=> (S)-1-Pyrroline-5-carboxylate. L-Proline + NAD+ <=> (S)-1-Pyrroline-5-carboxylate + NADH + H+ (R01248, EC 1.5.1.2). Catalysed by pyrroline-5-carboxylate reductase: proC (LPW13_15040).
  L-Proline <=> (S)-1-Pyrroline-5-carboxylate. L-Proline + NADP+ <=> (S)-1-Pyrroline-5-carboxylate + NADPH + H+ (R01251, EC 1.5.1.2). Catalysed by pyrroline-5-carboxylate reductase: proC.
  L-Proline <=> (S)-1-Pyrroline-5-carboxylate. L-Proline + Quinone <=> (S)-1-Pyrroline-5-carboxylate + Hydroquinone (R01253, EC 1.5.5.2). Catalysed by RHH-type transcriptional regulator, proline utilization regulon repressor / proline dehydrogenase / delta 1-pyrroline-5-carboxylate dehydrogenase: putA (LPW13_06290).
  ATP + Glycerol <=> ADP + sn-Glycerol 3-phosphate (R00847, EC 2.7.1.30). Catalysed by glycerol kinase: glpK (LPW13_03735).
  Links D-Glyceraldehyde and D-Glycerate. D-Glyceraldehyde + NAD+ + H2O <=> D-Glycerate + NADH + H+ (R01752, EC 1.2.1.3). Catalysed by aldehyde dehydrogenase (NAD+): LPW13_04665.
  Links Triacylglycerol and 1,2-Diacyl-sn-glycerol. Triacylglycerol + H2O <=> 1,2-Diacyl-sn-glycerol + Fatty acid (R02250, EC 3.1.1.3). Catalysed by triacylglycerol lipase: LPW13_10490.
  CDP-diacylglycerol <=> Phosphatidylserine. CDP-diacylglycerol + L-Serine <=> CMP + Phosphatidylserine (R01800, EC 2.7.8.8). Catalysed by CDP-diacylglycerol---serine O-phosphatidyltransferase: pssA (LPW13_11605).
  Phosphatidylserine <=> Phosphatidylethanolamine. Phosphatidylserine <=> Phosphatidylethanolamine + CO2 (R02055, EC 4.1.1.65). Catalysed by phosphatidylserine decarboxylase: asd (LPW13_14690).
  Phosphatidate <=> CDP-diacylglycerol. CTP + Phosphatidate <=> Diphosphate + CDP-diacylglycerol (R01799, EC 2.7.7.41). Catalysed by phosphatidate cytidylyltransferase: LPW13_04960.
  1,2-Diacyl-sn-glycerol <=> Phosphatidate. ATP + 1,2-Diacyl-sn-glycerol <=> ADP + Phosphatidate (R02240, EC 2.7.1.107). Catalysed by diacylglycerol kinase (ATP): LPW13_17690.
  Phosphatidylcholine <=> (9Z,12Z,15Z)-Octadecatrienoic acid. Phosphatidylcholine + H2O <=> 1-Acyl-sn-glycero-3-phosphocholine + (9Z,12Z,15Z)-Octadecatrienoic acid (R07859, EC 3.1.1.4). Catalysed by phospholipase A1/A2: LPW13_10245.
  Phosphatidylcholine <=> (9Z,12Z,15Z)-Octadecatrienoic acid. Phosphatidylcholine + H2O <=> 2-Acyl-sn-glycero-3-phosphocholine + (9Z,12Z,15Z)-Octadecatrienoic acid (R07860, EC 3.1.1.32). Catalysed by phospholipase A1/A2: LPW13_10245.
  ADP <=> ATP. ATP + NDP <=> ADP + Nucleoside triphosphate (R00331, EC 2.7.4.6). Catalysed by nucleoside-diphosphate kinase: ndk (LPW13_03100).
  L-Glutamate 5-semialdehyde <=> L-Glutamyl 5-phosphate. L-Glutamate 5-semialdehyde + Orthophosphate + NADP+ <=> L-Glutamyl 5-phosphate + NADPH + H+ (R03313, EC 1.2.1.41). Catalysed by glutamate-5-semialdehyde dehydrogenase: LPW13_10465.
  N-Acetyl-L-glutamate 5-semialdehyde <=> N-Acetyl-L-glutamate 5-phosphate. N-Acetyl-L-glutamate 5-semialdehyde + Orthophosphate + NADP+ <=> N-Acetyl-L-glutamate 5-phosphate + NADPH + H+ (R03443, EC 1.2.1.38). Catalysed by N-acetyl-gamma-glutamyl-phosphate reductase: argC (LPW13_13310).
  sn-Glycerol 3-phosphate <=> Glycerone phosphate. sn-Glycerol 3-phosphate + NAD+ <=> Glycerone phosphate + NADH + H+ (R00842, EC 1.1.1.94). Catalysed by glycerol-3-phosphate dehydrogenase (NAD(P)+): LPW13_04285.
  sn-Glycerol 3-phosphate <=> Glycerone phosphate. sn-Glycerol 3-phosphate + NADP+ <=> Glycerone phosphate + NADPH + H+ (R00844, EC 1.1.1.94). Catalysed by glycerol-3-phosphate dehydrogenase (NAD(P)+): LPW13_04285.
  sn-Glycerol 3-phosphate <=> Glycerone phosphate. sn-Glycerol 3-phosphate + FAD <=> Glycerone phosphate + FADH2 (R00848, EC 1.1.5.3). Catalysed by glycerol-3-phosphate dehydrogenase: LPW13_01780.
  D-Ribulose 5-phosphate <=> D-Xylulose 5-phosphate (R01529, EC 5.1.3.1). Catalysed by ribulose-phosphate 3-epimerase: rpe (LPW13_17880).
  2-Polyprenyl-6-methoxyphenol <=> 2-Polyprenyl-6-methoxy-1,4-benzoquinone. 2-Polyprenyl-6-methoxyphenol + Oxygen <=> 2-Polyprenyl-6-methoxy-1,4-benzoquinone + H2O (R08773, EC 1.14.13.-). Catalysed by 2-octaprenyl-6-methoxyphenol hydroxylase: LPW13_13580.
  2-Polyprenyl-6-methoxy-1,4-benzoquinone <=> 2-Polyprenyl-3-methyl-6-methoxy-1,4-benzoquinone. 2-Polyprenyl-6-methoxy-1,4-benzoquinone + S-Adenosyl-L-methionine <=> 2-Polyprenyl-3-methyl-6-methoxy-1,4-benzoquinone + S-Adenosyl-L-homocysteine (R08774). Catalysed by demethylmenaquinone methyltransferase / 2-methoxy-6-polyprenyl-1,4-benzoquinol methylase: ubiE.
  2-Polyprenyl-3-methyl-6-methoxy-1,4-benzoquinone <=> 2-Polyprenyl-3-methyl-5-hydroxy-6-methoxy-1,4-benzoquinone. 2-Polyprenyl-3-methyl-6-methoxy-1,4-benzoquinone + Reduced acceptor + Oxygen <=> 2-Polyprenyl-3-methyl-5-hydroxy-6-methoxy-1,4-benzoquinone + Acceptor + H2O (R08775, EC 1.14.13.-). Catalysed by 3-demethoxyubiquinol 3-hydroxylase: coq7.
  D-Fructose 6-phosphate <=> D-Fructose 1,6-bisphosphate. ATP + D-Fructose 6-phosphate <=> ADP + D-Fructose 1,6-bisphosphate (R00756, EC 2.7.1.11). Catalysed by ATP-dependent phosphofructokinase / diphosphate-dependent phosphofructokinase: LPW13_10515.
  D-Fructose 1,6-bisphosphate <=> Glycerone phosphate + D-Glyceraldehyde 3-phosphate (R01068, EC 4.1.2.13). Catalysed by fructose-bisphosphate aldolase, class II: fba (LPW13_14025).
  D-Glyceraldehyde 3-phosphate <=> Glycerone phosphate (R01015, EC 5.3.1.1). Catalysed by triosephosphate isomerase (TIM): tpiA (LPW13_01355).
  D-Glyceraldehyde 3-phosphate <=> 3-Phospho-D-glyceroyl phosphate. D-Glyceraldehyde 3-phosphate + Orthophosphate + NAD+ <=> 3-Phospho-D-glyceroyl phosphate + NADH + H+ (R01061, EC 1.2.1.12). Catalysed by glyceraldehyde 3-phosphate dehydrogenase (phosphorylating): gap (LPW13_02465), LPW13_07865.
  D-Glyceraldehyde 3-phosphate + D-Fructose 6-phosphate <=> D-Erythrose 4-phosphate + D-Xylulose 5-phosphate. D-Fructose 6-phosphate + D-Glyceraldehyde 3-phosphate <=> D-Erythrose 4-phosphate + D-Xylulose 5-phosphate (R01067, EC 2.2.1.1). Catalysed by transketolase: tkt (LPW13_14180).
  D-Glyceraldehyde 3-phosphate + Sedoheptulose 7-phosphate <=> D-Xylulose 5-phosphate + D-Ribose 5-phosphate. Sedoheptulose 7-phosphate + D-Glyceraldehyde 3-phosphate <=> D-Ribose 5-phosphate + D-Xylulose 5-phosphate (R01641, EC 2.2.1.1). Catalysed by transketolase: tkt.
  D-Ribose 5-phosphate <=> 5-Phospho-alpha-D-ribose 1-diphosphate. ATP + D-Ribose 5-phosphate <=> AMP + 5-Phospho-alpha-D-ribose 1-diphosphate (R01049, EC 2.7.6.1). Catalysed by ribose-phosphate pyrophosphokinase: LPW13_02525.
  D-Ribose 5-phosphate <=> D-Ribulose 5-phosphate (R01056, EC 5.3.1.6). Catalysed by ribose 5-phosphate isomerase A: rpiA (LPW13_13625); ribose 5-phosphate isomerase B: LPW13_10545.
  D-Glyceraldehyde 3-phosphate + Sedoheptulose 7-phosphate <=> D-Erythrose 4-phosphate + D-Fructose 6-phosphate. Sedoheptulose 7-phosphate + D-Glyceraldehyde 3-phosphate <=> D-Erythrose 4-phosphate + D-Fructose 6-phosphate (R08575, EC 2.2.1.2). Catalysed by transaldolase: tal (LPW13_01770), tal (LPW13_17575).
  D-Fructose 6-phosphate <=> D-Fructose 1,6-bisphosphate. Diphosphate + D-Fructose 6-phosphate <=> Orthophosphate + D-Fructose 1,6-bisphosphate (R00764, EC 2.7.1.90). Catalysed by ATP-dependent phosphofructokinase / diphosphate-dependent phosphofructokinase: LPW13_10515.
  2-Oxoadipate <=> Glutaryl-CoA. 2-Oxoadipate + CoA + NAD+ <=> Glutaryl-CoA + CO2 + NADH + H+ (R01933, EC 1.2.1.-). Catalysed by dihydrolipoyl dehydrogenase: lpdA; 2-oxoglutarate dehydrogenase E2 component (dihydrolipoamide succinyltransferase): odhB.
  Glutaryl-CoA <=> Crotonoyl-CoA. Glutaryl-CoA + Electron-transferring flavoprotein <=> Crotonoyl-CoA + Reduced electron-transferring flavoprotein + CO2 (R02488, EC 1.3.8.6). Catalysed by glutaryl-CoA dehydrogenase: LPW13_06460.
  Indole <=> L-Tryptophan. L-Serine + Indole <=> L-Tryptophan + H2O (R00674, EC 4.2.1.20). Catalysed by tryptophan synthase alpha chain: trpA; tryptophan synthase beta chain: trpB.
  L-Arginine <=> L-Citrulline. L-Arginine + H2O <=> L-Citrulline + Ammonia (R00552, EC 3.5.3.6). Catalysed by arginine deiminase: arcA (LPW13_09910).
  L-Arginine <=> Agmatine. L-Arginine <=> Agmatine + CO2 (R00566, EC 4.1.1.19). Catalysed by arginine decarboxylase: LPW13_08220; arginine decarboxylase: LPW13_10235, speA (LPW13_17195).
  Agmatine <=> Putrescine. Agmatine + H2O <=> Putrescine + Urea (R01157, EC 3.5.3.11). Catalysed by agmatinase: speB (LPW13_17180).
  Agmatine <=> N1-[(S)-3-amino-3-carboxypropyl]agmatine. N1-[(S)-3-amino-3-carboxypropyl]agmatine + NADP+ + H2O <=> Agmatine + L-Aspartate 4-semialdehyde + NADPH + H+ (R13291, EC 1.5.1.55). Catalysed by carboxyaminopropylagmatine dehydrogenase: LPW13_17190.
  N1-[(S)-3-amino-3-carboxypropyl]agmatine <=> N1-(3-Aminopropyl)agmatine. N1-[(S)-3-amino-3-carboxypropyl]agmatine <=> N1-(3-Aminopropyl)agmatine + CO2 (R13284, EC 4.1.1.127). Catalysed by carboxyaminopropylagmatine decarboxylase: nspC (LPW13_17185).
  N1-(3-Aminopropyl)agmatine <=> Spermidine. N1-(3-Aminopropyl)agmatine + H2O <=> Spermidine + Urea (R10347, EC 3.5.3.24). Catalysed by N1-aminopropylagmatine ureohydrolase: speB.
  Prephenate <=> 3-(4-Hydroxyphenyl)pyruvate. Prephenate + NAD+ <=> 3-(4-Hydroxyphenyl)pyruvate + CO2 + NADH + H+ (R01728, EC 1.3.1.12). Catalysed by cyclohexadieny/prephenate dehydrogenase / 3-phosphoshikimate 1-carboxyvinyltransferase: LPW13_05580.
  Isocitrate <=> Oxalosuccinate. Isocitrate + NADP+ <=> Oxalosuccinate + NADPH + H+ (R01899, EC 1.1.1.42). Catalysed by isocitrate dehydrogenase: icd (LPW13_07075).
  Oxalosuccinate <=> 2-Oxoglutarate. Oxalosuccinate <=> 2-Oxoglutarate + CO2 (R00268, EC 1.1.1.42). Catalysed by isocitrate dehydrogenase: icd.
  (S)-Malate <=> Fumarate. (S)-Malate <=> Fumarate + H2O (R01082, EC 4.2.1.2). Catalysed by fumarate hydratase, class I: LPW13_09595; fumarate hydratase, class II: LPW13_08675.
  D-Glucose 1-phosphate <=> alpha-D-Glucose 6-phosphate (R00959, EC 5.4.2.2). Catalysed by phosphomannomutase / phosphoglucomutase: LPW13_16380.
  alpha-D-Glucose 6-phosphate <=> beta-D-Glucose 6-phosphate (R02739, EC 5.1.3.15, 5.3.1.9). Catalysed by glucose-6-phosphate 1-epimerase: LPW13_10830; glucose-6-phosphate isomerase: pgi (LPW13_10055).
  beta-D-Glucose 6-phosphate <=> D-Glucono-1,5-lactone 6-phosphate. beta-D-Glucose 6-phosphate + NADP+ <=> D-Glucono-1,5-lactone 6-phosphate + NADPH + H+ (R02736, EC 1.1.1.363, 1.1.1.49). Catalysed by glucose-6-phosphate 1-dehydrogenase: zwf (LPW13_02450).
  D-Glucono-1,5-lactone 6-phosphate <=> 6-Phospho-D-gluconate. D-Glucono-1,5-lactone 6-phosphate + H2O <=> 6-Phospho-D-gluconate (R02035, EC 3.1.1.31). Catalysed by 6-phosphogluconolactonase: pgl (LPW13_02455).
  6-Phospho-D-gluconate <=> D-Ribulose 5-phosphate. 6-Phospho-D-gluconate + NADP+ <=> D-Ribulose 5-phosphate + CO2 + NADPH + H+ (R01528, EC 1.1.1.44). Catalysed by 6-phosphogluconate dehydrogenase: gndA (LPW13_05360).
  6-Phospho-D-gluconate <=> D-Ribulose 5-phosphate. 6-Phospho-D-gluconate + NAD+ <=> D-Ribulose 5-phosphate + CO2 + NADH + H+ (R10221, EC 1.1.1.343). Catalysed by 6-phosphogluconate dehydrogenase: gndA.
  beta-D-Glucose 6-phosphate <=> D-Glucono-1,5-lactone 6-phosphate. beta-D-Glucose 6-phosphate + NAD+ <=> D-Glucono-1,5-lactone 6-phosphate + NADH + H+ (R10907, EC 1.1.1.363). Catalysed by glucose-6-phosphate 1-dehydrogenase: zwf.
  alpha-D-Glucose 6-phosphate <=> beta-D-Fructose 6-phosphate (R02740, EC 5.3.1.9). Catalysed by glucose-6-phosphate isomerase: pgi.
  alpha-D-Glucose 6-phosphate <=> D-Fructose 6-phosphate (R13199, EC 5.3.1.9). Catalysed by glucose-6-phosphate isomerase: pgi.
  D-Glucose 1-phosphate <=> D-Glucose 6-phosphate (R08639, EC 5.4.2.2). Catalysed by phosphomannomutase / phosphoglucomutase: LPW13_16380.
  D-Glucose 6-phosphate <=> D-Glucose. ATP + D-Glucose <=> ADP + D-Glucose 6-phosphate (R00299, EC 2.7.1.2). Catalysed by glucokinase: glk (LPW13_13030).
  D-Glucose <=> D-Glucono-1,5-lactone. D-Glucose + Quinone <=> D-Glucono-1,5-lactone + Hydroquinone (R00305, EC 1.1.5.9). Catalysed by glucose dehydrogenase: LPW13_16000.
  D-Glucose 6-phosphate <=> D-Fructose 6-phosphate (R00771, EC 5.3.1.9). Catalysed by glucose-6-phosphate isomerase: pgi.
  1D-myo-Inositol 3-phosphate <=> myo-Inositol. 1D-myo-Inositol 3-phosphate + H2O <=> myo-Inositol + Orthophosphate (R01187, EC 3.1.3.25). Catalysed by myo-inositol-1(or 4)-monophosphatase: LPW13_03050.
  Starch <=> Maltose + Dextrin. Starch <=> Dextrin + Maltose (R02112, EC 3.2.1.1). Catalysed by alpha-amylase: LPW13_13010.
  Maltodextrin <=> Maltose. Maltodextrin + H2O <=> Maltose (R11262, EC 3.2.1.1). Catalysed by alpha-amylase: LPW13_13010.
  L-Homoserine <=> O-Succinyl-L-homoserine. Succinyl-CoA + L-Homoserine <=> CoA + O-Succinyl-L-homoserine (R01777, EC 2.3.1.46). Catalysed by homoserine O-acetyltransferase/O-succinyltransferase: LPW13_15025.
  Succinate <=> Succinyl-CoA. ATP + Succinate + CoA <=> ADP + Orthophosphate + Succinyl-CoA (R00405, EC 6.2.1.5). Catalysed by succinyl-CoA synthetase alpha subunit: sucD (LPW13_03415); succinyl-CoA synthetase beta subunit: sucC (LPW13_03410).
  Succinate <=> Fumarate. Quinone + Succinate <=> Hydroquinone + Fumarate (R02164, EC 1.3.5.1). Catalysed by succinate dehydrogenase flavoprotein subunit: sdhA (LPW13_03385); succinate dehydrogenase iron-sulfur subunit: LPW13_03390; succinate dehydrogenase cytochrome b subunit: sdhC (LPW13_03375); succinate dehydrogenase membrane anchor subunit: sdhD (LPW13_03380).
  L-Threonine <=> 2-Oxobutanoate. L-Threonine <=> 2-Oxobutanoate + Ammonia (R00996, EC 4.3.1.19). Catalysed by threonine dehydratase: LPW13_03930, ilvA.
  beta-Citronellol <=> (R)-(+)-Citronellal. beta-Citronellol + NAD+ <=> (R)-(+)-Citronellal + NADH + H+ (R10125, EC 1.1.1.-). Catalysed by citronellol/citronellal dehydrogenase: LPW13_17015.
  Penicillin <=> 6-Aminopenicillanate. Penicillin + H2O <=> Carboxylate + 6-Aminopenicillanate (R02170, EC 3.5.1.11). Catalysed by penicillin G amidase: LPW13_07150.
  Fe-coproporphyrin III <=> Coproporphyrin III. Fe-coproporphyrin III + 2 H+ <=> Coproporphyrin III + Fe2+ (R11329, EC 4.99.1.9). Catalysed by protoporphyrin/coproporphyrin ferrochelatase: hemH.
  Aminofructose 6-phosphate <=> Iminoerythrose 4-phosphate. Aminofructose 6-phosphate + D-Ribose 5-phosphate <=> Iminoerythrose 4-phosphate + Sedoheptulose 7-phosphate (R06590, EC 2.2.1.1). Catalysed by transketolase: tkt.
  AMP <=> ADP. ATP + AMP <=> 2 ADP (R00127, EC 2.7.4.3). Catalysed by adenylate kinase: adk (LPW13_05290).
  IMP <=> 1-(5'-Phosphoribosyl)-5-formamido-4-imidazolecarboxamide. IMP + H2O <=> 1-(5'-Phosphoribosyl)-5-formamido-4-imidazolecarboxamide (R01127, EC 3.5.4.10). Catalysed by phosphoribosylaminoimidazolecarboxamide formyltransferase / IMP cyclohydrolase: purH (LPW13_13430).
  IMP <=> Xanthosine 5'-phosphate. IMP + NAD+ + H2O <=> Xanthosine 5'-phosphate + NADH + H+ (R01130, EC 1.1.1.205). Catalysed by IMP dehydrogenase: guaB (LPW13_04725).
  Xanthosine 5'-phosphate <=> Xanthosine. Xanthosine 5'-phosphate + H2O <=> Xanthosine + Orthophosphate (R02719, EC 3.1.3.5). Catalysed by 5'-nucleotidase: LPW13_06930.
  L-Asparagine <=> L-Aspartate. L-Asparagine + H2O <=> L-Aspartate + Ammonia (R00485, EC 3.5.1.1). Catalysed by L-asparaginase: LPW13_13970; L-asparaginase / beta-aspartyl-peptidase: LPW13_08860.
  Sulfate <=> Adenylyl sulfate. ATP + Sulfate <=> Diphosphate + Adenylyl sulfate (R00529, EC 2.7.7.4). Catalysed by sulfate adenylyltransferase: sat (LPW13_02740).
  N-Acetylornithine <=> L-Ornithine. N-Acetylornithine + H2O <=> Acetate + L-Ornithine (R00669, EC 3.5.1.16). Catalysed by acetylornithine deacetylase: argE (LPW13_17990).
  Ethanol <=> Acetaldehyde. Ethanol + NADP+ <=> Acetaldehyde + NADPH + H+ (R00746, EC 1.1.1.2). Catalysed by alcohol/geraniol dehydrogenase (NADP+): LPW13_16290.
  Ethanol <=> Acetaldehyde. Ethanol + NAD+ <=> Acetaldehyde + NADH + H+ (R00754, EC 1.1.1.1). Catalysed by alcohol dehydrogenase: LPW13_15230; S-(hydroxymethyl)glutathione dehydrogenase / alcohol dehydrogenase: LPW13_13500.
  5-Phosphoribosylamine <=> 5-Phospho-alpha-D-ribose 1-diphosphate. 5-Phosphoribosylamine + Diphosphate + L-Glutamate <=> L-Glutamine + 5-Phospho-alpha-D-ribose 1-diphosphate + H2O (R01072, EC 2.4.2.14). Catalysed by amidophosphoribosyltransferase: purF (LPW13_04430).
  L-Leucine <=> 4-Methyl-2-oxopentanoate. L-Leucine + H2O + NAD+ <=> 4-Methyl-2-oxopentanoate + Ammonia + NADH + H+ (R01088, EC 1.4.1.9). Catalysed by leucine dehydrogenase: LPW13_05400.
  L-Leucine <=> 4-Methyl-2-oxopentanoate. L-Leucine + 2-Oxoglutarate <=> 4-Methyl-2-oxopentanoate + L-Glutamate (R01090, EC 2.6.1.42). Catalysed by branched-chain amino acid aminotransferase: LPW13_11355, LPW13_18045.
  Butanoyl-CoA <=> Crotonoyl-CoA. Butanoyl-CoA + NAD+ <=> Crotonoyl-CoA + NADH + H+ (R01171, EC 1.3.1.44). Catalysed by enoyl-[acyl-carrier protein] reductase / trans-2-enoyl-CoA reductase (NAD+): LPW13_10865.
  Butanoyl-CoA <=> Crotonoyl-CoA. Butanoyl-CoA + FAD <=> FADH2 + Crotonoyl-CoA (R01175, EC 1.3.3.6, 1.3.8.7). Catalysed by acyl-CoA oxidase: LPW13_12355; acyl-CoA dehydrogenase: LPW13_02335, LPW13_09270.
  alpha-D-Glucose <=> beta-D-Glucose (R01602, EC 5.1.3.3). Catalysed by aldose 1-epimerase: LPW13_00325, LPW13_09175.
  beta-D-Glucose <=> beta-D-Glucose 6-phosphate. ATP + beta-D-Glucose <=> ADP + beta-D-Glucose 6-phosphate (R01600, EC 2.7.1.2). Catalysed by glucokinase: glk.
  alpha-D-Glucose <=> alpha-D-Glucose 6-phosphate. ATP + alpha-D-Glucose <=> ADP + alpha-D-Glucose 6-phosphate (R01786, EC 2.7.1.2). Catalysed by glucokinase: glk.
  (S)-3-Hydroxybutanoyl-CoA <=> Acetoacetyl-CoA. (S)-3-Hydroxybutanoyl-CoA + NAD+ <=> Acetoacetyl-CoA + NADH + H+ (R01975, EC 1.1.1.35). Catalysed by 3-hydroxyacyl-CoA dehydrogenase / enoyl-CoA hydratase / 3-hydroxybutyryl-CoA epimerase / enoyl-CoA isomerase: fadB (LPW13_08505).
  N-Acetylornithine <=> N-Acetyl-L-glutamate 5-semialdehyde. N-Acetylornithine + 2-Oxoglutarate <=> N-Acetyl-L-glutamate 5-semialdehyde + L-Glutamate (R02283, EC 2.6.1.11). Catalysed by acetylornithine/N-succinyldiaminopimelate aminotransferase: LPW13_04245.
  Prunasin <=> Mandelonitrile. Prunasin + H2O <=> Mandelonitrile + D-Glucose (R02558, EC 3.2.1.21). Catalysed by beta-glucosidase: LPW13_09450, LPW13_12605, LPW13_12810, LPW13_13060.
  Prunasin <=> Amygdalin. Prunasin + D-Glucose <=> Amygdalin + H2O (R02985, EC 3.2.1.21). Catalysed by beta-glucosidase: LPW13_09450, LPW13_12605, LPW13_12810, LPW13_13060.
  (S)-3-Hydroxybutanoyl-CoA <=> Crotonoyl-CoA. (S)-3-Hydroxybutanoyl-CoA <=> Crotonoyl-CoA + H2O (R03026, EC 4.2.1.17). Catalysed by 3-hydroxyacyl-CoA dehydrogenase / enoyl-CoA hydratase / 3-hydroxybutyryl-CoA epimerase / enoyl-CoA isomerase: fadB.
  (S)-2-Methylbutanoyl-CoA <=> 2-Methylbut-2-enoyl-CoA. (S)-2-Methylbutanoyl-CoA + Acceptor <=> 2-Methylbut-2-enoyl-CoA + Reduced acceptor (R03172, EC 1.3.8.7). Catalysed by acyl-CoA dehydrogenase: LPW13_02335, LPW13_09270.
  Links (S)-2-Methylbutanoyl-CoA and CoA. (S)-2-Methylbutanoyl-CoA + Enzyme N6-(dihydrolipoyl)lysine <=> CoA + [Dihydrolipoyllysine-residue (2-methylpropanoyl)transferase] S-(2-methylbutanoyl)dihydrolipoyllysine (R03174, EC 2.3.1.168). Catalysed by 2-oxoisovalerate dehydrogenase E2 component (dihydrolipoyl transacylase): LPW13_15890.
  5-Phosphoribosylamine <=> 5'-Phosphoribosylglycinamide. ATP + 5-Phosphoribosylamine + Glycine <=> ADP + Orthophosphate + 5'-Phosphoribosylglycinamide (R04144, EC 6.3.4.13). Catalysed by phosphoribosylamine---glycine ligase: purD (LPW13_13435).
  5'-Phosphoribosylglycinamide <=> 5'-Phosphoribosyl-N-formylglycinamide. 10-Formyltetrahydrofolate + 5'-Phosphoribosylglycinamide <=> Tetrahydrofolate + 5'-Phosphoribosyl-N-formylglycinamide (R04325, EC 2.1.2.2). Catalysed by phosphoribosylglycinamide formyltransferase 1: purN (LPW13_09645).
  5'-Phosphoribosyl-N-formylglycinamide <=> 2-(Formamido)-N1-(5'-phosphoribosyl)acetamidine. ATP + 5'-Phosphoribosyl-N-formylglycinamide + L-Glutamine + H2O <=> ADP + Orthophosphate + 2-(Formamido)-N1-(5'-phosphoribosyl)acetamidine + L-Glutamate (R04463, EC 6.3.5.3). Catalysed by phosphoribosylformylglycinamidine synthase: purL (LPW13_09535).
  2-(Formamido)-N1-(5'-phosphoribosyl)acetamidine <=> Aminoimidazole ribotide. ATP + 2-(Formamido)-N1-(5'-phosphoribosyl)acetamidine <=> ADP + Orthophosphate + Aminoimidazole ribotide (R04208, EC 6.3.3.1). Catalysed by phosphoribosylformylglycinamidine cyclo-ligase: purM (LPW13_09640).
  Aminoimidazole ribotide <=> 5-Carboxyamino-1-(5-phospho-D-ribosyl)imidazole. ATP + Aminoimidazole ribotide + HCO3- <=> ADP + Orthophosphate + 5-Carboxyamino-1-(5-phospho-D-ribosyl)imidazole (R07404, EC 6.3.4.18). Catalysed by 5-(carboxyamino)imidazole ribonucleotide synthase: LPW13_15585.
  5-Carboxyamino-1-(5-phospho-D-ribosyl)imidazole <=> 1-(5-Phospho-D-ribosyl)-5-amino-4-imidazolecarboxylate (R07405, EC 5.4.99.18). Catalysed by 5-(carboxyamino)imidazole ribonucleotide mutase: purE (LPW13_15590).
  1-(5-Phospho-D-ribosyl)-5-amino-4-imidazolecarboxylate <=> 1-(5'-Phosphoribosyl)-5-amino-4-(N-succinocarboxamide)-imidazole. ATP + 1-(5-Phospho-D-ribosyl)-5-amino-4-imidazolecarboxylate + L-Aspartate <=> ADP + Orthophosphate + 1-(5'-Phosphoribosyl)-5-amino-4-(N-succinocarboxamide)-imidazole (R04591, EC 6.3.2.6). Catalysed by phosphoribosylaminoimidazole-succinocarboxamide synthase: LPW13_10955.
  1-(5'-Phosphoribosyl)-5-amino-4-(N-succinocarboxamide)-imidazole <=> 1-(5'-Phosphoribosyl)-5-amino-4-imidazolecarboxamide. 1-(5'-Phosphoribosyl)-5-amino-4-(N-succinocarboxamide)-imidazole <=> Fumarate + 1-(5'-Phosphoribosyl)-5-amino-4-imidazolecarboxamide (R04559, EC 4.3.2.2). Catalysed by adenylosuccinate lyase: purB (LPW13_07055).
  1-(5'-Phosphoribosyl)-5-amino-4-imidazolecarboxamide <=> 1-(5'-Phosphoribosyl)-5-formamido-4-imidazolecarboxamide. 10-Formyltetrahydrofolate + 1-(5'-Phosphoribosyl)-5-amino-4-imidazolecarboxamide <=> Tetrahydrofolate + 1-(5'-Phosphoribosyl)-5-formamido-4-imidazolecarboxamide (R04560, EC 2.1.2.3). Catalysed by phosphoribosylaminoimidazolecarboxamide formyltransferase / IMP cyclohydrolase: purH.
  (2S,3S)-3-Hydroxy-2-methylbutanoyl-CoA <=> 2-Methylacetoacetyl-CoA. (2S,3S)-3-Hydroxy-2-methylbutanoyl-CoA + NAD+ <=> 2-Methylacetoacetyl-CoA + NADH + H+ (R04203, EC 1.1.1.35). Catalysed by 3-hydroxyacyl-CoA dehydrogenase / enoyl-CoA hydratase / 3-hydroxybutyryl-CoA epimerase / enoyl-CoA isomerase: fadB.
  (2S,3S)-3-Hydroxy-2-methylbutanoyl-CoA <=> 2-Methylbut-2-enoyl-CoA. (2S,3S)-3-Hydroxy-2-methylbutanoyl-CoA <=> 2-Methylbut-2-enoyl-CoA + H2O (R04204, EC 4.2.1.17). Catalysed by 3-hydroxyacyl-CoA dehydrogenase / enoyl-CoA hydratase / 3-hydroxybutyryl-CoA epimerase / enoyl-CoA isomerase: fadB.
  2-Octaprenyl-6-methoxy-1,4-benzoquinone <=> 2-Octaprenyl-3-methyl-6-methoxy-1,4-benzoquinone. 2-Octaprenyl-6-methoxy-1,4-benzoquinone + S-Adenosyl-L-methionine <=> 2-Octaprenyl-3-methyl-6-methoxy-1,4-benzoquinone + S-Adenosyl-L-homocysteine (R04990). Catalysed by demethylmenaquinone methyltransferase / 2-methoxy-6-polyprenyl-1,4-benzoquinol methylase: ubiE.
  2-Octaprenyl-3-methyl-5-hydroxy-6-methoxy-1,4-benzoquinone <=> Ubiquinone-8. 2-Octaprenyl-3-methyl-5-hydroxy-6-methoxy-1,4-benzoquinone + S-Adenosyl-L-methionine <=> Ubiquinone-8 + S-Adenosyl-L-homocysteine (R05614, EC 2.1.1.64). Catalysed by 2-polyprenyl-6-hydroxyphenyl methylase / 3-demethylubiquinone-9 3-methyltransferase: ubiG.
  UDP-glucose <=> D-Glucose 1-phosphate. UTP + D-Glucose 1-phosphate <=> Diphosphate + UDP-glucose (R00289, EC 2.7.7.9). Catalysed by UTP--glucose-1-phosphate uridylyltransferase: galU (LPW13_02085), galU (LPW13_11805).
  Sucrose <=> D-Fructose. Sucrose + H2O <=> D-Fructose + D-Glucose (R00801, EC 3.2.1.20). Catalysed by alpha-glucosidase: LPW13_12645.
  (S)-3-Methyl-2-oxopentanoic acid + Enzyme N6-(lipoyl)lysine <=> [Dihydrolipoyllysine-residue (2-methylpropanoyl)transferase] S-(2-methylbutanoyl)dihydrolipoyllysine + CO2 (R04225, EC 1.2.4.4). Catalysed by 2-oxoisovalerate dehydrogenase E1 component subunit alpha: pdhA (LPW13_15880); 2-oxoisovalerate dehydrogenase E1 component subunit beta: LPW13_15885.
  Enzyme N6-(dihydrolipoyl)lysine + NAD+ <=> Enzyme N6-(lipoyl)lysine + NADH + H+ (R07618, EC 1.8.1.4). Catalysed by dihydrolipoyl dehydrogenase: lpdA.

[Other genes on the map]
  plsX (LPW13_06810): phosphate acyltransferase PlsX [K03621; EC 2.3.1.274]

This pathway is Biosynthesis of secondary metabolites - Microbulbifer celer.
KEGG pathway mcel01110

[Modules complete in this genome]
  Valine/isoleucine biosynthesis, pyruvate => valine / 2-oxobutanoate => isoleucine (M00019)
  Cysteine biosynthesis, serine => cysteine (M00021)
  Shikimate pathway, phosphoenolpyruvate + erythrose-4P => chorismate (M00022)
  Tryptophan biosynthesis, chorismate => tryptophan (M00023)
  Histidine biosynthesis, PRPP => histidine (M00026)
  Glyoxylate cycle (M00012)
  Ubiquinone biosynthesis, prokaryotes, chorismate (+ polyprenyl-PP) => ubiquinol (M00117)
  Heme biosynthesis, plants and bacteria, glutamate => heme (M00121)
  Leucine biosynthesis, 2-oxoisovalerate => 2-oxoisocaproate (M00432)
  Siroheme biosynthesis, glutamyl-tRNA => siroheme (M00846)
  dTDP-L-Rha biosynthesis, Glc-1P => dTDP-L-Rha (M00793)
